L-isoleucine degradation II in an organism or community that the file does not name
Subsystem of filtered-Reactions.tbl (DriesClose/Validation-PaRMMoSaHN), a genome-scale metabolic model of an organism or community that the file does not name. It holds 20 reactions and 6 genes.

- NAD + Ethanol <=> H+ + NADH + Acetaldehyde in the cytosol. Ethanol:NAD+ oxidoreductase (EC 1.1.1.1), encoded by EGBHEG_22150 or EGBHEG_23635.
- NAD + Glycerol <=> H+ + NADH + D-Glyceraldehyde in the cytosol. Glycerol:NAD+ oxidoreductase (EC 1.1.1.1), encoded by EGBHEG_13255 or EGBHEG_22150 or EGBHEG_23635.
- 2-Oxoglutarate + L-Leucine <=> L-Glutamate + 4MOP in the cytosol. L-Leucine:2-oxoglutarate aminotransferase (EC 2.6.1.42), encoded by EGBHEG_18735.
- 2-Oxoglutarate + L-Valine <=> L-Glutamate + 3-Methyl-2-oxobutanoate in the cytosol. L-Valine:2-oxoglutarate aminotransferase (EC 2.6.1.42), encoded by EGBHEG_18735.
- 2-Oxoglutarate + L-Isoleucine <=> L-Glutamate + 3MOP in the cytosol. L-Isoleucine:2-oxoglutarate aminotransferase (EC 2.6.1.42), encoded by EGBHEG_18735.
- NAD + Retinol <=> H+ + NADH + Retinal in the cytosol. Retinol:NAD+ oxidoreductase (EC 1.1.1.1), encoded by EGBHEG_22150 or EGBHEG_23635.
- H+ + NADH + Propanal <=> NAD + Optal in the cytosol. Propane-1,3-diol:NAD+ 1-oxidoreductase (EC 1.1.1.1), encoded by EGBHEG_00960 or EGBHEG_12345 or EGBHEG_22150 or EGBHEG_23635.
- NAD + 2-phenylethanol <=> H+ + NADH + alpha-Tolualdehyde in the cytosol. Phenylethylalcohol:NAD+ oxidoreductase (EC 1.1.1.1), encoded by EGBHEG_22150 or EGBHEG_23635.
- NAD + Tyrosol <=> H+ + NADH + 4-Hydroxyphenylacetaldehyde in the cytosol. 4-Hydroxyphenylethanol:NAD+ oxidoreductase (EC 1.1.1.1), encoded by EGBHEG_22150 or EGBHEG_23635.
- NAD + 5beta-Cholestane-3alpha,7alpha,26-triol <=> H+ + NADH + 3alpha,7alpha-Dihydroxy-5beta-cholestan-26-al in the cytosol. rxn03282 (EC 1.1.1.1), encoded by EGBHEG_22150 or EGBHEG_23635.
- NAD + 3,4-Dihydroxyphenylethyleneglycol <=> H+ + NADH + 3,4-Dihydroxymandelaldehyde in the cytosol. 3,4-Dihydroxyphenylethyleneglycol:NAD+ oxidoreductase (EC 1.1.1.1), encoded by EGBHEG_22150 or EGBHEG_23635.
- NAD + Isoamyl alcohol <=> H+ + NADH + 3-Methylbutanal in the cytosol. 3-Methylbutanol:NAD(P) oxidoreductase (EC 1.1.1.1), encoded by EGBHEG_22150 or EGBHEG_23635.
- NAD + 1-Naphthalenemethanol <=> H+ + NADH + 1-Naphthaldehyde in the cytosol. 1-hydroxymethylnaphthalene:NAD+ oxidoreductase (EC 1.1.1.1), encoded by EGBHEG_22150 or EGBHEG_23635.
- NAD + (2-Naphthyl)methanol <=> H+ + NADH + 2-Naphthaldehyde in the cytosol. (2-naphthyl)methanol:NAD+ oxidoreductase (EC 1.1.1.1), encoded by EGBHEG_22150 or EGBHEG_23635.
- H+ + NADH + Chloral hydrate => H2O + NAD + Trichloroethanol in the cytosol. Trichloroethanol:NAD+ oxidoreductase (EC 1.1.1.1), encoded by EGBHEG_22150 or EGBHEG_23635.
- H+ + NADH + Aldophosphamide <=> NAD + Alcophosphamide in the cytosol. alcophosphamide:NAD+ oxidoreductase (EC 1.1.1.1), encoded by EGBHEG_22150 or EGBHEG_23635.
- NAD + 2-Phenyl-1,3-propanediol monocarbamate <=> H+ + NADH + 3-Carbamoyl-2-phenylpropionaldehyde in the cytosol. 2-phenyl-1,3-propanediol monocarbamate:NAD+ oxidoreductase (EC 1.1.1.1), encoded by EGBHEG_22150 or EGBHEG_23635.
- NAD + 4-Hydroxy-5-phenyltetrahydro-1,3-oxazin-2-one <=> H+ + NADH + 5-Phenyl-1,3-oxazinane-2,4-dione in the cytosol. 4-hydroxy-5-phenyltetrahydro-1,3-oxazin-2-one:NAD+ oxidoreductase (EC 1.1.1.1), encoded by EGBHEG_22150 or EGBHEG_23635.
- NAD + trans-3-Chloro-2-propene-1-ol <=> H+ + NADH + 3-Chloroallyl aldehyde in the cytosol. trans-3-Chloro-2-propene-1-ol:NAD+ oxidoreductase (EC 1.1.1.1), encoded by EGBHEG_22150 or EGBHEG_23635.
- NAD + cis-3-Chloro-2-propene-1-ol <=> H+ + NADH + cis-3-Chloroallyl aldehyde in the cytosol. cis-3-Chloro-2-propene-1-ol:NAD+ oxidoreductase (EC 1.1.1.1), encoded by EGBHEG_22150 or EGBHEG_23635.